Btheta.tcds.top5.gramNegN.cim8.manual (NoraBeier/cAAMsGEMs_of_SIHUMIx): genome-scale metabolic model of an organism or community that the file does not name
File Btheta.tcds.top5.gramNegN.cim8.manual.xml.gz in the GitHub repository NoraBeier/cAAMsGEMs_of_SIHUMIx.
Description: This model was built with CarveMe version 1.5.1

The model has 1538 reactions, 1046 metabolites and 674 genes. Metabolites by compartment: cytosol 722, extracellular space 164, periplasm 160.
The model file names no subsystems; reactions are grouped by the subsystem or pathway that their identifiers have in BiGG, VMH, KEGG or MetaCyc, so a group may be only a fragment of its pathway.

Subsystems (reactions, genes):
- Exchange and demand reactions: 158, 0
- Transport, Inner Membrane: 106, 33
- Cofactor and Prosthetic Group Biosynthesis: 106, 80
- Nucleotide Salvage Pathway: 104, 52
- Alternate Carbon Metabolism: 88, 77
- Glycerophospholipid metabolism: 80, 10
- Transport: 79, 59
- Transport, Outer Membrane Porin: 50, 0
- Cell Envelope Biosynthesis: 40, 24
- Nucleotide Metabolism: 32, 9
- Murein Recycling: 26, 14
- Transport, extracellular: 26, 15
- Transport, Outer Membrane: 24, 8
- Purine and Pyrimidine Biosynthesis: 24, 27
- Arginine and proline metabolism: 23, 18
- Glycolysis / Gluconeogenesis: 23, 31
- Inorganic Ion Transport and Metabolism: 22, 13
- Tyrosine, Tryptophan, and Phenylalanine Metabolism: 20, 23
- Pyrimidine metabolism: 20, 6
- Methionine Metabolism: 17, 11
- Oxidative Phosphorylation: 17, 16
- Valine, leucine, and isoleucine metabolism: 15, 9
- Folate Metabolism: 15, 16
- Histidine metabolism: 15, 15
- Threonine and Lysine Metabolism: 14, 13
- Membrane Lipid Metabolism: 13, 7
- Pentose phosphate pathway: 13, 15
- PHAs Metabolism: 11, 1
- Purine metabolism: 11, 7
- Xenobiotic tolerance: 11, 4
- Murein Biosynthesis: 11, 8
- Lipid Metabolism: 10, 4
- Cysteine Metabolism: 10, 18
- ATP-driven transport: 10, 2
- Glycine and Serine Metabolism: 10, 11
- Lipopolysaccharide Biosynthesis / Recycling: 10, 9
- Pyruvate metabolism: 9, 13
- Reactions with no subsystem: 9, 8
- Nitrogen metabolism: 9, 7
- Butanoate metabolism: 8, 5
- Citric Acid Cycle: 8, 11
- Amino Acid Metabolism: 8, 4
- Alanine and Aspartate Metabolism: 8, 13
- Cofactor and Prosthetic Group Metabolism: 8, 10
- Glutamate metabolism: 8, 9
- Metabolite Repair: 8, 2
- Transport, solvent extrusion: 7, 7
- Lipids: 6, 5
- Valine, leucine and isoleucine degradation: 6, 4
- Iron uptake and metabolism: 6, 2
- Secondary transporters: 5, 5
- Transport of unknown mechanism: 5, 0
- Glycine, serine and threonine metabolism: 5, 3
- Fructose and mannose metabolism: 5, 5
- Fatty acid activation: 5, 1
- Central Metabolism: 5, 5
- NAD Metabolism: 5, 3
- Glyoxylate Metabolism: 4, 3
- Energy Production and Conversion: 4, 2
- Fatty Acid Degradation: 4, 1
- Selenoamino acid metabolism: 4, 3
- Methylglyoxal Metabolism: 4, 4
- Heavy Metal Tolerance: 4, 2
- Galactose metabolism: 4, 4
- Xylan Metabolism: 4, 3
- Riboflavin metabolism: 3, 3
- Nucleotides: 3, 4
- Carbohydrates and related molecules: 3, 2
- Starch and sucrose metabolism: 3, 3
- Fatty Acid Metabolism: 3, 0
- Fatty acid synthesis: 3, 4
- Mannan Metabolism: 3, 1
- Inositol phosphate metabolism: 3, 1
- Propanoate metabolism: 2, 2
- aminophosphonate metabolism: 2, 1
- Redox Metabolism: 2, 1
- Nicotinate and nicotinamide metabolism: 2, 2
- Aromatic Compound degradation: 2, 0
- ROS Detoxification: 2, 2
- Folate biosynthesis: 2, 2
- Glyoxylate and dicarboxylate metabolism: 2, 2
- Lysine biosynthesis: 2, 2
- One carbon pool by folate: 2, 2
- Oxidoreduction of electron transfer metabolites: 2, 3
- Glucan Metabolism: 2, 3
- Anaplerotic Reactions: 2, 2
- Biomass and maintenance functions: 2, 3
- TCA cycle: 2, 6
- Vitamin B6 metabolism: 2, 2
- Thiamine metabolism: 2, 0
- Aminosugar metabolism: 2, 3
- Alternate Carbon: 1, 1
- Ubiquinone and other terpenoid-quinone biosynthesis: 1, 1
- Nucleotides and nucleic acids: 1, 1
- PHB byosynthesis: 1, 0
- Coenzymes and prosthetic groups: 1, 1
- IMP Biosynthesis: 1, 1
- Phenylalanine, tyrosine and tryptophan biosynthesis: 1, 1
- Sulfur metabolism: 1, 1
- Alanine, aspartate and glutamate metabolism: 1, 1
- Cell Envelope Biosynthesis, Cellulose Metabolism: 1, 1
- Lysine degradation: 1, 0
- Alternate Carbon and Nitrogen source, Amines and Polyamines Metabolism: 1, 1
- Alternate Carbon and Nitrogen source, D Amino acids Metabolism: 1, 0
- Fatty acid biosynthesis: 1, 0
- Energy Metabolism: 1, 1
- Beta oxidation of unsaturated fatty acids: 1, 0
- Phosphate and sulfur: 1, 0
- Membrane bioenergetics: 1, 1
- Photosynthesis: 1, 1
- Glutathione metabolism: 1, 1
- Carbohydrate Metabolism: 1, 1
- Nitrite metabolism: 1, 1
- Sulfite metabolism: 1, 0
- Fatty acid elongation: 1, 3
- Laminarine Metabolism: 1, 2
- Cofactor and Prosthetic Group Biosynthesis, Terpenoid backbone biosynthesis: 1, 2
- Amino acids and related molecules: 1, 1
- Other: 1, 0
- Glyoxylate Biosynthesis: 1, 0
- Vitamins and Cofactor Biosynthesis: 1, 1
- CoA Biosynthesis: 1, 1
- Purine metabolism (De novo): 1, 1
- Translation: 1, 1
- Pyridoxine Metabolism: 1, 1
- Transport, ABC system: 1, 0
- Tryptophan metabolism: 1, 1
- Lipopolysaccharide biosynthesis: 1, 0
- Stickland Reaction: 1, 1
- Channel-type facilitator: 1, 2

Biomass reaction Biomass reaction: 0.000223 10-Formyltetrahydrofolate [cytosol] + 0.513689 L-Alanine [cytosol] + 0.000223 S-Adenosyl-L-methionine [cytosol] + 0.295792 L-Arginine [cytosol] + 0.241055 L-Asparagine [cytosol] + 0.241055 L-Aspartate [cytosol] + 54.1248 ATP [cytosol] + 0.005205 Calcium [cytosol] + 0.005205 Chloride [cytosol] + 0.000576 Coenzyme A [cytosol] + 0.0001 Co2+ [cytosol] + 0.133508 CTP [cytosol] + 0.000709 Copper [cytosol] + 0.09158 L-Cysteine [cytosol] + 0.026166 DATP [cytosol] + 0.027017 DCTP [cytosol] + 0.027017 DGTP [cytosol] + 0.026166 DTTP [cytosol] + 0.000223 Flavin adenine dinucleotide oxidized [cytosol] + 0.006715 Fe2+ [cytosol] + 0.007808 Iron (Fe3+) [cytosol] + 0.26316 L-Glutamine [cytosol] + 0.26316 L-Glutamate [cytosol] + 0.612638 Glycine [cytosol] + 0.215096 GTP [cytosol] + 48.6015 H2O [cytosol] + 0.094738 L-Histidine [cytosol] + 0.290529 L-Isoleucine [cytosol] + 0.195193 Potassium [cytosol] + 0.019456 KDO(2)-lipid IV(A) [periplasm] + 0.450531 L-Leucine [cytosol] + 0.343161 L-Lysine [cytosol] + 0.153686 L-Methionine [cytosol] + 0.008675 Magnesium [cytosol] + 0.000223 5,10-Methylenetetrahydrofolate [cytosol] + 0.000691 Manganese [cytosol] + 0.0001 Menaquinol 8 [cytosol] + 0.013894 Two disacharide linked murein units, pentapeptide crosslinked tetrapeptide (A2pm->D-ala) (middle of chain) [periplasm] + 0.001831 Nicotinamide adenine dinucleotide [cytosol] + 0.000447 Nicotinamide adenine dinucleotide phosphate [cytosol] + 0.017868 Phosphatidylethanolamine (dihexadecanoyl, n-C16:0) [cytosol] + 0.045946 Phosphatidylethanolamine (dihexadecanoyl, n-C16:0) [periplasm] + 0.054154 Phosphatidylethanolamine (dihexadec-9enoyl, n-C16:1) [cytosol] + 0.02106 Phosphatidylethanolamine (dihexadec-9enoyl, n-C16:1) [periplasm] + 0.185265 L-Phenylalanine [cytosol] + 0.000223 Protoheme [cytosol] + 0.221055 L-Proline [cytosol] + 0.000223 Pyridoxal 5'-phosphate [cytosol] + 0.000223 Riboflavin [cytosol] + 0.215792 L-Serine [cytosol] + 0.000223 Siroheme [cytosol] + 0.004338 Sulfate [cytosol] + 0.000223 5,6,7,8-Tetrahydrofolate [cytosol] + 0.000223 Thiamine diphosphate [cytosol] + 0.253687 L-Threonine [cytosol] + 0.056843 L-Tryptophan [cytosol] + 0.137896 L-Tyrosine [cytosol] + 0.144104 UTP [cytosol] + 0.423162 L-Valine [cytosol] + 0.000341 Zinc [cytosol] => 53.95 ADP [cytosol] + 53.95 H+ [cytosol] + 53.9457 Phosphate [cytosol] + 0.773903 Diphosphate [cytosol] + 0.000223 FMN [cytosol]